AGORA 1.03 Citrobacter freundii ATCC 8090 = MTCC 1658: Heme synthesis
Organism: Citrobacter freundii ATCC 8090 = MTCC 1658
9 reactions and 9 genes.

1. Ferrochelatase, Cytosol
   Fe2+ + Protoporphyrin -> 2 H+ + Protoheme  (cytosol)
   Genes: g.23271.CDS.807

2. Heme O synthase, EC 2.5.1.-
   Farnesyl diphosphate + H2O + Protoheme -> Heme O + Diphosphate  (cytosol)
   Genes: g.23271.CDS.243

3. glutamate-1-semialdehyde aminotransferase, EC 5.4.3.8
   L-Glutamate 1-semialdehyde <-> 5-Amino-4-oxopentanoate  (cytosol)
   Genes: g.23271.CDS.1827

4. Porphobilinogen Synthase, EC 4.2.1.24
   2 5-Amino-4-oxopentanoate -> 2 H2O + H+ + Porphobilinogen  (cytosol)
   Genes: g.23271.CDS.2106

5. Hydroxymethylbilane Synthase, EC 2.5.1.61, 4.3.1.8
   H2O + 4 Porphobilinogen -> Hydroxymethylbilane + 4 Ammonium  (cytosol)
   Genes: g.23271.CDS.4194

6. Uroporphyrinogen-Iii Synthase, EC 4.2.1.75
   Hydroxymethylbilane -> H2O + Uroporphyrinogen III  (cytosol)
   Genes: ((g.23271.CDS.4298)) or ((g.23271.CDS.2234))

7. Uroporphyrinogen Decarboxylase (Uroporphyrinogen Iii), EC 4.1.1.37
   4 H+ + Uroporphyrinogen III -> 4 CO2 + Coproporphyrinogen III  (cytosol)
   Genes: g.23271.CDS.4371

8. Coproporphyrinogen Oxidase (O2 Required), EC 1.3.3.3
   Coproporphyrinogen III + 2 H+ + O2 -> 2 CO2 + 2 H2O + Protoporphyrinogen IX  (cytosol)
   Genes: g.23271.CDS.2272

9. uroporphyrinogen decarboxylase (uroporphyrinogen I)
   UroporphyrinogenI + 4 H+ -> 4 CO2 + Coproporphyrinogen I  (cytosol)
   Genes: g.23271.CDS.4371

Genes: g.23271.CDS.2272, g.23271.CDS.807, g.23271.CDS.1827, g.23271.CDS.243, g.23271.CDS.4194, g.23271.CDS.2106, g.23271.CDS.4298, g.23271.CDS.2234, g.23271.CDS.4371